One subsystem of Path2Models BMID000000141320, a genome-scale metabolic model of Syntrophobotulus glycolicus (strain DSM 8271 / FlGlyR): 3 reactions and 6 genes.
The model assigns no subsystems; reactions are grouped by the KEGG pathway of their KEGG reaction, so a group may be only a fragment of its pathway. Arrows are two-way because the pipeline did not curate directions.

- H2O + dopamine + dioxygen <=> 3,4-dihydroxyphenylacetaldehyde + NH4(+) + hydrogen peroxide in the intracellular. 4-(2-Aminoethyl)-1,2-benzenediol:oxygen oxidoreductase(deaminating)(flavin-containing) (EC 1.4.3.21, 1.4.3.4, 1.4.3.6, 1.4.9.2), encoded by Sgly_1921.
- H(+) + H2O + dioxygen + L-tyrosine zwitterion <=> H(+) + NH4(+) + 3-(4-hydroxyphenyl)pyruvate + hydrogen peroxide in the intracellular. L-Tyrosine:oxygen oxidoreductase (deaminating) (EC 1.4.3.2), encoded by Sgly_0435 or Sgly_0461 or Sgly_0712 or Sgly_2795.
- 2-oxoglutarate + L-tyrosine zwitterion <=> 3-(4-hydroxyphenyl)pyruvate + L-glutamate in the intracellular. L-tyrosine:2-oxoglutarate aminotransferase (EC 2.6.1.1, 2.6.1.5, 2.6.1.57, 2.6.1.9), encoded by Sgly_0435 or Sgly_0461 or Sgly_0712 or Sgly_2795 or MetaCyc_GHJ4_1341_MONOMER.

Subsystem: Isoquinoline alkaloid biosynthesis